One subsystem of Path2Models BMID000000140367, a genome-scale metabolic model of Cellulomonas fimi (strain ATCC 484 / DSM 20113 / JCM 1341 / NBRC 15513 / NCIMB 8980 / NCTC 7547): 2 reactions and 1 gene.
The model assigns no subsystems; reactions are grouped by the KEGG pathway of their KEGG reaction, so a group may be only a fragment of its pathway. Arrows are two-way because the pipeline did not curate directions.

1. 1-hydroxymethylnaphthalene:NAD+ oxidoreductase, EC 1.1.1.1
   H(+) + NADH(2-) + 1-naphthaldehyde <-> (1-naphthyl)methanol + NAD(+)  (intracellular)
   Genes: Celf_2832

2. (2-naphthyl)methanol:NAD+ oxidoreductase, EC 1.1.1.1, 1.1.1.90
   H(+) + NADH(2-) + 2-naphthaldehyde <-> (2-naphthyl)methanol + NAD(+)  (intracellular)
   Genes: Celf_2832

Subsystem: Naphthalene degradation